blankName (bioengtaltech/eciYali5-GEM): Thiamine metabolism
Organism: Yarrowia lipolytica CLIB122
9 reactions and 4 genes.

1. thiamin phosphatase (1033)
   H2O [extracellular] + TMP [extracellular] + 1.20885 prot_Q6CCS5 [cytoplasm] -> phosphate [extracellular] + thiamine [extracellular]
   Genes: YALI0C06930g

2. thiamine diphosphokinase (1034)
   ATP + thiamine + 60.6614 prot_Q6C536 -> H+_p+1 + AMP + TDP  (cytoplasm)
   Genes: YALI0E21351g

3. thiamine-phosphate diphosphorylase (1036)
   H+_p+1 + 4-methyl-5-(2-phosphonooxyethyl)thiazole + 4-amino-2-methyl-5-diphosphomethylpyrimidine + 6.48128 prot_Q6CBT9 -> diphosphate + TMP  (cytoplasm)
   Genes: YALI0C15554g

4. thiamin phosphatase (2064)
   H2O + TMP + 0.780944 prot_standard -> phosphate + thiamine  (cytoplasm)

5. thiaminase (2065)
   H2O + thiamine + 0.780944 prot_standard -> H+_p+1 + 5-(2-hydroxyethyl)-4-methylthiazole + 4-amino-5-hydroxymethyl-2-methylpyrimidine  (cytoplasm)

6. hydroxyethylthiazole kinase (556)
   ATP + 5-(2-hydroxyethyl)-4-methylthiazole + 18.3467 prot_Q6CBT9 -> H+_p+1 + ADP + 4-methyl-5-(2-phosphonooxyethyl)thiazole  (cytoplasm)
   Genes: YALI0C15554g

7. hydroxymethylpyrimidine kinase (ATP) (561)
   ATP + 4-amino-5-hydroxymethyl-2-methylpyrimidine + 0.289075 prot_Q6C731 -> H+_p+1 + ADP + 4-amino-2-methyl-5-phosphomethylpyrimidine  (cytoplasm)
   Genes: YALI0E04224g

8. phosphomethylpyrimidine kinase (903)
   ATP + 4-amino-2-methyl-5-phosphomethylpyrimidine + 1.47865 prot_Q6C731 -> ADP + 4-amino-2-methyl-5-diphosphomethylpyrimidine  (cytoplasm)
   Genes: YALI0E04224g

9. thiamine-diphosphate kinase (1035)
   ATP + TDP + 113.498 prot_Q6C536 -> ADP + TTP  (cytoplasm)
   Genes: YALI0E21351g